Degradation of aromatic compounds - Lactobacillus sp. IBH004
KEGG pathway lach01220
Organism: Lactobacillus sp. IBH004 (Prokaryotes > Bacteria > Bacilli > Lactobacillus)
Genes are placed on KEGG's reference pathway by orthology. The organism may not use every step.
Only part of this genome's gene assignments is listed here.
Class: Pathway map

[Reactions]
- 4-Methylbenzyl alcohol => p-Tolualdehyde. 4-Methylbenzyl alcohol + NAD+ <=> p-Tolualdehyde + NADH + H+ (R05282, EC 1.1.1.90). Catalysed by aryl-alcohol dehydrogenase: LDX54_02435.
- 2-Methylbenzyl alcohol => 2-Methylbenzaldehyde. 2-Methylbenzyl alcohol + NAD+ <=> 2-Methylbenzaldehyde + NADH + H+ (R05348, EC 1.1.1.90). Catalysed by aryl-alcohol dehydrogenase: LDX54_02435.
- 3-Methylbenzyl alcohol => 3-Methylbenzaldehyde. 3-Methylbenzyl alcohol + NAD+ <=> 3-Methylbenzaldehyde + NADH + H+ (R05347, EC 1.1.1.90). Catalysed by aryl-alcohol dehydrogenase: LDX54_02435.
- Benzyl alcohol => Benzaldehyde. Benzyl alcohol + NAD+ <=> Benzaldehyde + NADH + H+ (R01763, EC 1.1.1.90). Catalysed by aryl-alcohol dehydrogenase: LDX54_02435.
